One subsystem of Coproplasma_avistercoris_corn_gapFilled_adapted (ParkinsonLab/Chicken_microbiome), a genome-scale metabolic model of an organism or community that the file does not name: 3 reactions and 1 gene.

1. L-serine ammonia-lyase, EC 4.3.1.17, 4.2.1.13
   L-Serine -> Pyruvate + NH3  (cytosol)
   Genes: k141_145_4686_5861

2. L-Serine hydro-lyase (deaminating), EC 4.3.1.17, 4.2.1.13
   L-Serine <-> H2O + Dehydroalanine  (cytosol)
   Genes: k141_145_4686_5861

3. 2-Aminoacrylate aminohydrolase, EC 4.3.1.17, 4.2.1.13
   H2O + Dehydroalanine -> Pyruvate + NH3  (cytosol)
   Genes: k141_145_4686_5861

Subsystem: L-serine degradation